iXL608_Methylocystis bryophila (xinlia/GEM_iXL608): Butanoate metabolism
Organism: Methylocystis bryophila
3 reactions and 3 genes.
The model file names no subsystems; reactions are grouped by the subsystem or pathway that their identifiers have in BiGG, VMH, KEGG or MetaCyc, so a group may be only a fragment of its pathway.

1. 3-HYDROXYBUTYRATE-DEHYDROGENASE-RXN, EC 1.1.1.30
   (R)-3-Hydroxybutanoate + NAD+ -> Acetoacetate + H+ + NADH  (cytosol)
   Genes: DSM21852_36210

2. 3-Hydroxybutanoyl-CoA:NADP+ oxidoreductase, EC 1.1.1.157, 1.1.1.35
   Acetoacetyl-CoA + H+ + NADPH -> (S)-3-Hydroxybutanoyl-CoA + NADP+  (cytosol)
   Genes: DSM21852_24150 or DSM21852_36610

3. HCO3 equilibration reaction, EC 4.2.1.1
   CO2 + H2O <-> H+ + Bicarbonate  (cytosol)

Genes: DSM21852_36210, DSM21852_24150, DSM21852_36610